Lu2021_Ylipolytica_MODEL2109130007 (rpazuki/Organisms-Of-Interest): Taurine and hypotaurine metabolism
Organism: an organism or community that the file does not name
3 reactions and 3 genes.

1. g-glutamyltransferase (r_0457), EC 2.3.2.2, 3.4.19.13
   glutathione + L-alanine → L-cysteinylglycine + L-gamma-glutamyl-L-alanine  (cytoplasm)
   Genes: YLR299W
   MetaNetX MNXR100451

2. glutamate decarboxylase (r_0469), EC 4.1.1.15
   H+ + L-glutamate → CO2 + gamma-aminobutyrate  (cytoplasm)
   Genes: YMR250W
   Evidence: PMID 11031268
   KEGG R00261; MetaNetX MNXR95942

3. glutamate dehydrogenase (NAD) (r_0470), EC 1.4.1.2
   H2O + L-glutamate + NAD → 2-oxoglutarate + ammonium + H+ + NADH  (cytoplasm)
   Genes: YDL215C
   Evidence: PMID 14554197
   MetaNetX MNXR100085

Genes: YLR299W, YMR250W, YDL215C